One subsystem of iCN718 strain model 1413216.3, a genome-scale metabolic model of Acinetobacter baumannii strain 1413216.3: 10 reactions and 8 genes.

1. GTP cyclohydrolase II
   GTP C10H12N5O14P3 + 3 H2O → 2 5 Diamino 6 hydroxy 4 5 phosphoribosylamino pyrimidine C9H14N5O8P + Formate + 2 H+ + Diphosphate  (cytosol)
   Genes: ABAYE0096 or ABAYE0379

2. Diaminohydroxyphosphoribosylaminopyrimidine deaminase
   2 5 Diamino 6 hydroxy 4 5 phosphoribosylamino pyrimidine C9H14N5O8P + H2O + H+ → 5-Amino-6-(5'-phosphoribosylamino)uracil + Ammonium  (cytosol)
   Genes: ABAYE3546

3. 5-amino-6-(5-phosphoribosylamino)uracil reductase, EC 1.1.1.193
   5-Amino-6-(5'-phosphoribosylamino)uracil + H+ + NADPH → 5-Amino-6-(5'-phosphoribitylamino)uracil + NADP+  (cytosol)
   Genes: ABAYE3546

4. Pyrimidine phosphatase, EC 3.1.3.-, 3.1.3.104
   5-Amino-6-(5'-phosphoribitylamino)uracil + H2O → 4-(1-D-Ribitylamino)-5-aminouracil + Phosphate  (cytosol)

5. Riboflavin synthase, EC 2.5.1.78, 2.5.1.9
   4-(1-D-Ribitylamino)-5-aminouracil + 3,4-dihydroxy-2-butanone 4-phosphate → 6,7-Dimethyl-8-(1-D-ribityl)lumazine + 2 H2O + Phosphate  (cytosol)
   Genes: ABAYE0095

6. Riboflavin synthase, EC 2.5.1.9
   2 6,7-Dimethyl-8-(1-D-ribityl)lumazine → 4-(1-D-Ribitylamino)-5-aminouracil + Riboflavin C17H20N4O6  (cytosol)
   Genes: ABAYE3544

7. Riboflavin kinase, EC 2.7.1.26
   ATP C10H12N5O13P3 + Riboflavin C17H20N4O6 → ADP C10H12N5O10P2 + FMN C17H19N4O9P + H+  (cytosol)
   Genes: ABAYE3851

8. FMN adenylyltransferase, EC 2.7.7.2
   ATP C10H12N5O13P3 + FMN C17H19N4O9P + H+ → FAD + Diphosphate  (cytosol)
   Genes: ABAYE3851

9. 3,4-Dihydroxy-2-butanone-4-phosphate synthase, EC 4.1.99.12
   D-Ribulose 5-phosphate → 3,4-dihydroxy-2-butanone 4-phosphate + Formate + H+  (cytosol)
   Genes: ABAYE0096 or ABAYE2987

10. Nicotinate-nucleotide dimethylbenzimidazole phosphoribosyltransferase, EC 2.4.2.21
   5,6-Dimethylbenzimidazole + Nicotinate D-ribonucleotide → N1-(5-Phospho-alpha-D-ribosyl)-5,6-dimethylbenzimidazole + H+ + Nicotinate  (cytosol)
   Genes: ABAYE1993

Subsystem: Riboflavin metabolism